One subsystem of lane122s000518_bin.1.p (franciscozorrilla/soil_auxo), a genome-scale metabolic model of an organism or community that the file does not name: 5 reactions and 2 genes.
The model file names no subsystems; reactions are grouped by the subsystem or pathway that their identifiers have in BiGG, VMH, KEGG or MetaCyc, so a group may be only a fragment of its pathway.

1. Butyryl-coA reductase (NADH), EC 1.2.1.10, 1.2.1.57, 1.2.1.87
   Butanoyl-CoA + H+ + NADH → Butanal + CoA + NAD+  (cytosol)
   Genes: NODE_32_length_17577_cov_138_458743_5

2. HCO3 equilibration reaction, EC 4.2.1.1
   CO2 + H2O ⇌ H+ + Bicarbonate  (cytosol)
   Genes: none (spontaneous)

3. Acetoin dehydrogenase, EC 1.1.1.303
   R Acetoin + NAD+ → Diacetyl + H+ + NADH  (cytosol)
   Genes: NODE_5_length_199637_cov_119_246838_30

4. ACTD_1
   Diacetyl + NADH + H+ → R Acetoin + NAD+  (cytosol)

5. Acetoin dehydrogenase
   R Acetoin + NADP+ → Diacetyl + H+ + NADPH  (cytosol)
   Genes: NODE_5_length_199637_cov_119_246838_30

Genes: NODE_5_length_199637_cov_119_246838_30, NODE_32_length_17577_cov_138_458743_5

Subsystem: Butanoate metabolism